Cardiolipin Biosynthesis CL(18:1(9Z)/18:1(9Z)/18:2(9Z,12Z)/22:6(4Z,7Z,10Z,13Z,16Z,19Z)) (SMP0079254, PW080270)

Organism: Bos taurus
Category: Metabolic

Description
Cardiolipin (CL) is an important component of the inner mitochondrial membrane where it constitutes about 20% of the total lipid composition. It is essential for the optimal function of numerous enzymes that are involved in mitochondrial energy metabolism. (Wikipedia) Cardiolipin biosynthesis occurs mainly in the mitochondria, but there also exists an alternative synthesis route for CDP-diacylglycerol that takes place in the endoplasmic reticulum. This second route may supplement this pathway. All membrane-localized enzymes are coloured dark green in the image. First, dihydroxyacetone phosphate (or glycerone phosphate) from glycolysis is used by the cytosolic enzyme glycerol-3-phosphate dehydrogenase [NAD(+)] to synthesize sn-glycerol 3-phosphate. Second, the mitochondrial outer membrane enzyme glycerol-3-phosphate acyltransferase esterifies an acyl-group to the sn-1 position of sn-glycerol 3-phosphate to form 1-acyl-sn-glycerol 3-phosphate (lysophosphatidic acid or LPA). Third, the enzyme 1-acyl-sn-glycerol-3-phosphate acyltransferase converts LPA into phosphatidic acid (PA or 1,2-diacyl-sn-glycerol 3-phosphate) by esterifying an acyl-group to the sn-2 position of the glycerol backbone. PA is then transferred to the inner mitochondrial membrane to continue cardiolipin synthesis. Fourth, magnesium-dependent phosphatidate cytidylyltransferase catalyzes the conversion of PA into CDP-diacylglycerol. Fifth, CDP-diacylglycerol--glycerol-3-phosphate 3-phosphatidyltransferase synthesizes phosphatidylglycerophosphate (PGP). Sixth, phosphatidylglycerophosphatase and protein-tyrosine phosphatase dephosphorylates PGP to form phosphatidylglycerol (PG). Last, cardiolipin synthase catalyzes the synthesis of cardiolipin by transferring a phosphatidyl group from a second CDP-diacylglycerol to PG. It requires a divalent metal cation cofactor.

Reactions
1. NADH + Dihydroxyacetone phosphate + Hydrogen Ion => NAD + Glycerol 3-phosphate; catalysed by Glycerol-3-phosphate dehydrogenase [NAD(+)], cytoplasmic (GPD1)
2. Oleoyl-CoA + Glycerol 3-phosphate => Coenzyme A + LPA(18:1(9Z)/0:0); catalysed by Dihydroxyacetone phosphate acyltransferase (GNPAT)
3. LPA(18:1(9Z)/0:0) + Oleoyl-CoA => Coenzyme A + PA(18:1(9Z)/18:1(9Z)); catalysed by 1-acyl-sn-glycerol-3-phosphate acyltransferase delta (AGPAT4)
4. Transport: PA(18:1(9Z)/18:1(9Z)) [Mitochondrial Outer Membrane] => PA(18:1(9Z)/18:1(9Z)) [Mitochondrial Inner Membrane]
5. Cytidine triphosphate + PA(18:1(9Z)/18:1(9Z)) => CDP-DG(18:1(9Z)/18:1(9Z)) + Pyrophosphate; catalysed by Phosphatidate cytidylyltransferase 2 (CDS2); EC 2.7.7.41
6. CDP-DG(18:1(9Z)/18:1(9Z)) + Glycerol 3-phosphate => Cytidine monophosphate + PGP(18:1(9Z)/18:1(9Z)); catalysed by CDP-diacylglycerol--glycerol-3-phosphate 3-phosphatidyltransferase, mitochondrial (PGS1); EC 2.7.8.5
7. Water + PGP(18:1(9Z)/18:1(9Z)) => PG(18:1(9Z)/18:1(9Z)) + Phosphate; catalysed by Protein tyrosine phosphatase, mitochondrial 1 (PTPMT1)
8. PG(18:1(9Z)/18:1(9Z)) + CDP-DG(18:2(9Z,12Z)/22:6(4Z,7Z,10Z,13Z,16Z,19Z)) => Cytidine monophosphate + CL(18:1(9Z)/18:1(9Z)/18:2(9Z,12Z)/22:6(4Z,7Z,10Z,13Z,16Z,19Z)); catalysed by CRLS1 protein (CRLS1)

Linked pathways
Glycolysis via Dihydroxyacetone phosphate

Proteins
Glycerol-3-phosphate dehydrogenase [NAD(+)], cytoplasmic (GPD1, Q5EA88); Phosphatidate cytidylyltransferase 2 (CDS2, A0JNC1); Dihydroxyacetone phosphate acyltransferase (GNPAT, A4IF87); CDP-diacylglycerol--glycerol-3-phosphate 3-phosphatidyltransferase, mitochondrial (PGS1, Q2KJ28); CRLS1 protein (CRLS1, A5PJS7); Protein tyrosine phosphatase, mitochondrial 1 (PTPMT1, Q2NKZ7); 1-acyl-sn-glycerol-3-phosphate acyltransferase delta (AGPAT4, Q5E9R2)

Metabolites
CDP-DG(18:1(9Z)/18:1(9Z)); CDP-DG(18:2(9Z,12Z)/22:6(4Z,7Z,10Z,13Z,16Z,19Z)); CL(18:1(9Z)/18:1(9Z)/18:2(9Z,12Z)/22:6(4Z,7Z,10Z,13Z,16Z,19Z)); Coenzyme A; Cytidine monophosphate; Cytidine triphosphate; Dihydroxyacetone phosphate; Glycerol 3-phosphate; Hydrogen Ion; LPA(18:1(9Z)/0:0); NAD; NADH; Oleoyl-CoA; PA(18:1(9Z)/18:1(9Z)); PG(18:1(9Z)/18:1(9Z)); PGP(18:1(9Z)/18:1(9Z)); Phosphate; Pyrophosphate; Water